A KEGG organism pathway
Organism: Aphis gossypii (cotton aphid) (Eukaryotes > Animals > Insects > other Insecta)
Genes are placed on KEGG's reference pathway by orthology. The organism may not use every step.

Reaction sequence 1
Step 1: Acetyl-[acyl-carrier protein] + Malonyl-[acyl-carrier protein] => Acetoacetyl-[acp]. Acetyl-[acyl-carrier protein] + Malonyl-[acyl-carrier protein] <=> Acetoacetyl-[acp] + CO2 + Acyl-carrier protein (R04355, EC 2.3.1.179, 2.3.1.85). Catalysed by fatty acid synthase, animal type: 114119081, 114121653, 114121660, 114121661, 114121664, 114121759, 114121761, 114121762, 114122899, 114125345, 114129891, 126548841, 126555907; 3-oxoacyl-[acyl-carrier-protein] synthase II: 114119944.
Step 2: Acetoacetyl-[acp] => (3R)-3-Hydroxybutanoyl-[acyl-carrier protein]. (3R)-3-Hydroxybutanoyl-[acyl-carrier protein] + NADP+ <=> Acetoacetyl-[acp] + NADPH + H+ (R04533, EC 2.3.1.85). Catalysed by fatty acid synthase, animal type: 114119081, 114121653, 114121660, 114121661, 114121664, 114121759, 114121761, 114121762, 114122899, 114125345, 114129891, 126548841, 126555907.
Step 3: (3R)-3-Hydroxybutanoyl-[acyl-carrier protein] => But-2-enoyl-[acyl-carrier protein]. (3R)-3-Hydroxybutanoyl-[acyl-carrier protein] <=> But-2-enoyl-[acyl-carrier protein] + H2O (R04428, EC 2.3.1.85). Catalysed by fatty acid synthase, animal type: 114119081, 114121653, 114121660, 114121661, 114121664, 114121759, 114121761, 114121762, 114122899, 114125345, 114129891, 126548841, 126555907.
Step 4: But-2-enoyl-[acyl-carrier protein] => Butyryl-[acp]. Butyryl-[acp] + NADP+ <=> But-2-enoyl-[acyl-carrier protein] + NADPH + H+ (R04430, EC 2.3.1.85, 1.3.1.-). Catalysed by fatty acid synthase, animal type: 114119081, 114121653, 114121660, 114121661, 114121664, 114121759, 114121761, 114121762, 114122899, 114125345, 114129891, 126548841, 126555907; mitochondrial enoyl-[acyl-carrier protein] reductase / trans-2-enoyl-CoA reductase: 114119770.
Step 5: Butyryl-[acp] + Malonyl-[acyl-carrier protein] => 3-Oxohexanoyl-[acp]. Butyryl-[acp] + Malonyl-[acyl-carrier protein] <=> 3-Oxohexanoyl-[acp] + CO2 + Acyl-carrier protein (R04952, EC 2.3.1.179, 2.3.1.85). Catalysed by fatty acid synthase, animal type: 114119081, 114121653, 114121660, 114121661, 114121664, 114121759, 114121761, 114121762, 114122899, 114125345, 114129891, 126548841, 126555907; 3-oxoacyl-[acyl-carrier-protein] synthase II: 114119944.
Step 6: 3-Oxohexanoyl-[acp] => (3R)-3-Hydroxyhexanoyl-[acyl-carrier protein]. (3R)-3-Hydroxyhexanoyl-[acyl-carrier protein] + NADP+ <=> 3-Oxohexanoyl-[acp] + NADPH + H+ (R04953, EC 2.3.1.85). Catalysed by fatty acid synthase, animal type: 114119081, 114121653, 114121660, 114121661, 114121664, 114121759, 114121761, 114121762, 114122899, 114125345, 114129891, 126548841, 126555907.
Step 7: (3R)-3-Hydroxyhexanoyl-[acyl-carrier protein] => trans-Hex-2-enoyl-[acp]. (3R)-3-Hydroxyhexanoyl-[acyl-carrier protein] <=> trans-Hex-2-enoyl-[acp] + H2O (R04954, EC 2.3.1.85). Catalysed by fatty acid synthase, animal type: 114119081, 114121653, 114121660, 114121661, 114121664, 114121759, 114121761, 114121762, 114122899, 114125345, 114129891, 126548841, 126555907.
Step 8: trans-Hex-2-enoyl-[acp] => Hexanoyl-[acp]. Hexanoyl-[acp] + NADP+ <=> trans-Hex-2-enoyl-[acp] + NADPH + H+ (R04956, EC 2.3.1.85, 1.3.1.-). Catalysed by fatty acid synthase, animal type: 114119081, 114121653, 114121660, 114121661, 114121664, 114121759, 114121761, 114121762, 114122899, 114125345, 114129891, 126548841, 126555907; mitochondrial enoyl-[acyl-carrier protein] reductase / trans-2-enoyl-CoA reductase: 114119770.
Step 9: Hexanoyl-[acp] + Malonyl-[acyl-carrier protein] => 3-Oxooctanoyl-[acp]. Hexanoyl-[acp] + Malonyl-[acyl-carrier protein] <=> 3-Oxooctanoyl-[acp] + CO2 + Acyl-carrier protein (R04957, EC 2.3.1.179, 2.3.1.85). Catalysed by fatty acid synthase, animal type: 114119081, 114121653, 114121660, 114121661, 114121664, 114121759, 114121761, 114121762, 114122899, 114125345, 114129891, 126548841, 126555907; 3-oxoacyl-[acyl-carrier-protein] synthase II: 114119944.
Step 10: 3-Oxooctanoyl-[acp] => (3R)-3-Hydroxyoctanoyl-[acyl-carrier protein]. (3R)-3-Hydroxyoctanoyl-[acyl-carrier protein] + NADP+ <=> 3-Oxooctanoyl-[acp] + NADPH + H+ (R04536, EC 2.3.1.85). Catalysed by fatty acid synthase, animal type: 114119081, 114121653, 114121660, 114121661, 114121664, 114121759, 114121761, 114121762, 114122899, 114125345, 114129891, 126548841, 126555907.
Step 11: (3R)-3-Hydroxyoctanoyl-[acyl-carrier protein] => trans-Oct-2-enoyl-[acp]. (3R)-3-Hydroxyoctanoyl-[acyl-carrier protein] <=> trans-Oct-2-enoyl-[acp] + H2O (R04537, EC 2.3.1.85). Catalysed by fatty acid synthase, animal type: 114119081, 114121653, 114121660, 114121661, 114121664, 114121759, 114121761, 114121762, 114122899, 114125345, 114129891, 126548841, 126555907.
Step 12: trans-Oct-2-enoyl-[acp] => Octanoyl-[acp]. Octanoyl-[acp] + NADP+ <=> trans-Oct-2-enoyl-[acp] + NADPH + H+ (R04959, EC 2.3.1.85, 1.3.1.-). Catalysed by fatty acid synthase, animal type: 114119081, 114121653, 114121660, 114121661, 114121664, 114121759, 114121761, 114121762, 114122899, 114125345, 114129891, 126548841, 126555907; mitochondrial enoyl-[acyl-carrier protein] reductase / trans-2-enoyl-CoA reductase: 114119770.
Step 13: Octanoyl-[acp] + Malonyl-[acyl-carrier protein] => 3-Oxodecanoyl-[acp]. Octanoyl-[acp] + Malonyl-[acyl-carrier protein] <=> 3-Oxodecanoyl-[acp] + CO2 + Acyl-carrier protein (R04960, EC 2.3.1.179, 2.3.1.85). Catalysed by fatty acid synthase, animal type: 114119081, 114121653, 114121660, 114121661, 114121664, 114121759, 114121761, 114121762, 114122899, 114125345, 114129891, 126548841, 126555907; 3-oxoacyl-[acyl-carrier-protein] synthase II: 114119944.
Step 14: 3-Oxodecanoyl-[acp] => (3R)-3-Hydroxydecanoyl-[acyl-carrier protein]. (3R)-3-Hydroxydecanoyl-[acyl-carrier protein] + NADP+ <=> 3-Oxodecanoyl-[acp] + NADPH (R04534, EC 2.3.1.85). Catalysed by fatty acid synthase, animal type: 114119081, 114121653, 114121660, 114121661, 114121664, 114121759, 114121761, 114121762, 114122899, 114125345, 114129891, 126548841, 126555907.
Step 15: (3R)-3-Hydroxydecanoyl-[acyl-carrier protein] => trans-Dec-2-enoyl-[acp]. (3R)-3-Hydroxydecanoyl-[acyl-carrier protein] <=> trans-Dec-2-enoyl-[acp] + H2O (R04535, EC 2.3.1.85). Catalysed by fatty acid synthase, animal type: 114119081, 114121653, 114121660, 114121661, 114121664, 114121759, 114121761, 114121762, 114122899, 114125345, 114129891, 126548841, 126555907.
Step 16: trans-Dec-2-enoyl-[acp] => Decanoyl-[acp]. Decanoyl-[acp] + NADP+ <=> trans-Dec-2-enoyl-[acp] + NADPH + H+ (R04962, EC 2.3.1.85, 1.3.1.-). Catalysed by fatty acid synthase, animal type: 114119081, 114121653, 114121660, 114121661, 114121664, 114121759, 114121761, 114121762, 114122899, 114125345, 114129891, 126548841, 126555907; mitochondrial enoyl-[acyl-carrier protein] reductase / trans-2-enoyl-CoA reductase: 114119770.
Step 17: Decanoyl-[acp] + Malonyl-[acyl-carrier protein] => 3-Oxododecanoyl-[acp]. Decanoyl-[acp] + Malonyl-[acyl-carrier protein] <=> 3-Oxododecanoyl-[acp] + CO2 + Acyl-carrier protein (R04963, EC 2.3.1.179, 2.3.1.85). Catalysed by fatty acid synthase, animal type: 114119081, 114121653, 114121660, 114121661, 114121664, 114121759, 114121761, 114121762, 114122899, 114125345, 114129891, 126548841, 126555907; 3-oxoacyl-[acyl-carrier-protein] synthase II: 114119944.
Step 18: 3-Oxododecanoyl-[acp] => (3R)-3-Hydroxydodecanoyl-[acyl-carrier protein]. (3R)-3-Hydroxydodecanoyl-[acyl-carrier protein] + NADP+ <=> 3-Oxododecanoyl-[acp] + NADPH + H+ (R04964, EC 2.3.1.85). Catalysed by fatty acid synthase, animal type: 114119081, 114121653, 114121660, 114121661, 114121664, 114121759, 114121761, 114121762, 114122899, 114125345, 114129891, 126548841, 126555907.
Step 19: (3R)-3-Hydroxydodecanoyl-[acyl-carrier protein] => trans-Dodec-2-enoyl-[acp]. (3R)-3-Hydroxydodecanoyl-[acyl-carrier protein] <=> trans-Dodec-2-enoyl-[acp] + H2O (R04965, EC 2.3.1.85). Catalysed by fatty acid synthase, animal type: 114119081, 114121653, 114121660, 114121661, 114121664, 114121759, 114121761, 114121762, 114122899, 114125345, 114129891, 126548841, 126555907.
Step 20: trans-Dodec-2-enoyl-[acp] => Dodecanoyl-[acyl-carrier protein]. Dodecanoyl-[acyl-carrier protein] + NADP+ <=> trans-Dodec-2-enoyl-[acp] + NADPH + H+ (R04725, EC 2.3.1.85, 1.3.1.-). Catalysed by fatty acid synthase, animal type: 114119081, 114121653, 114121660, 114121661, 114121664, 114121759, 114121761, 114121762, 114122899, 114125345, 114129891, 126548841, 126555907; mitochondrial enoyl-[acyl-carrier protein] reductase / trans-2-enoyl-CoA reductase: 114119770.
Step 21: Dodecanoyl-[acyl-carrier protein] + Malonyl-[acyl-carrier protein] => 3-Oxotetradecanoyl-[acp]. Dodecanoyl-[acyl-carrier protein] + Malonyl-[acyl-carrier protein] <=> 3-Oxotetradecanoyl-[acp] + CO2 + Acyl-carrier protein (R04726, EC 2.3.1.179, 2.3.1.85). Catalysed by fatty acid synthase, animal type: 114119081, 114121653, 114121660, 114121661, 114121664, 114121759, 114121761, 114121762, 114122899, 114125345, 114129891, 126548841, 126555907; 3-oxoacyl-[acyl-carrier-protein] synthase II: 114119944.
Step 22: 3-Oxotetradecanoyl-[acp] => (3R)-3-Hydroxytetradecanoyl-[acyl-carrier protein]. (3R)-3-Hydroxytetradecanoyl-[acyl-carrier protein] + NADP+ <=> 3-Oxotetradecanoyl-[acp] + NADPH + H+ (R04566, EC 2.3.1.85). Catalysed by fatty acid synthase, animal type: 114119081, 114121653, 114121660, 114121661, 114121664, 114121759, 114121761, 114121762, 114122899, 114125345, 114129891, 126548841, 126555907.
Step 23: (3R)-3-Hydroxytetradecanoyl-[acyl-carrier protein] => trans-Tetradec-2-enoyl-[acp]. (3R)-3-Hydroxytetradecanoyl-[acyl-carrier protein] <=> trans-Tetradec-2-enoyl-[acp] + H2O (R04568, EC 2.3.1.85). Catalysed by fatty acid synthase, animal type: 114119081, 114121653, 114121660, 114121661, 114121664, 114121759, 114121761, 114121762, 114122899, 114125345, 114129891, 126548841, 126555907.
Step 24: trans-Tetradec-2-enoyl-[acp] => Tetradecanoyl-[acp]. Tetradecanoyl-[acp] + NADP+ <=> trans-Tetradec-2-enoyl-[acp] + NADPH + H+ (R04967, EC 2.3.1.85, 1.3.1.-). Catalysed by fatty acid synthase, animal type: 114119081, 114121653, 114121660, 114121661, 114121664, 114121759, 114121761, 114121762, 114122899, 114125345, 114129891, 126548841, 126555907; mitochondrial enoyl-[acyl-carrier protein] reductase / trans-2-enoyl-CoA reductase: 114119770.
Step 25: Tetradecanoyl-[acp] + Malonyl-[acyl-carrier protein] => 3-Oxohexadecanoyl-[acp]. Tetradecanoyl-[acp] + Malonyl-[acyl-carrier protein] <=> 3-Oxohexadecanoyl-[acp] + CO2 + Acyl-carrier protein (R04968, EC 2.3.1.179, 2.3.1.85). Catalysed by fatty acid synthase, animal type: 114119081, 114121653, 114121660, 114121661, 114121664, 114121759, 114121761, 114121762, 114122899, 114125345, 114129891, 126548841, 126555907; 3-oxoacyl-[acyl-carrier-protein] synthase II: 114119944.
Step 26: 3-Oxohexadecanoyl-[acp] => (3R)-3-Hydroxypalmitoyl-[acyl-carrier protein]. (3R)-3-Hydroxypalmitoyl-[acyl-carrier protein] + NADP+ <=> 3-Oxohexadecanoyl-[acp] + NADPH + H+ (R04543, EC 2.3.1.85). Catalysed by fatty acid synthase, animal type: 114119081, 114121653, 114121660, 114121661, 114121664, 114121759, 114121761, 114121762, 114122899, 114125345, 114129891, 126548841, 126555907.
Step 27: (3R)-3-Hydroxypalmitoyl-[acyl-carrier protein] => trans-Hexadec-2-enoyl-[acp]. (3R)-3-Hydroxypalmitoyl-[acyl-carrier protein] <=> trans-Hexadec-2-enoyl-[acp] + H2O (R04544, EC 2.3.1.85). Catalysed by fatty acid synthase, animal type: 114119081, 114121653, 114121660, 114121661, 114121664, 114121759, 114121761, 114121762, 114122899, 114125345, 114129891, 126548841, 126555907.
Step 28: trans-Hexadec-2-enoyl-[acp] => Hexadecanoyl-[acp]. Hexadecanoyl-[acp] + NADP+ <=> trans-Hexadec-2-enoyl-[acp] + NADPH + H+ (R04970, EC 2.3.1.85, 1.3.1.-). Catalysed by fatty acid synthase, animal type: 114119081, 114121653, 114121660, 114121661, 114121664, 114121759, 114121761, 114121762, 114122899, 114125345, 114129891, 126548841, 126555907; mitochondrial enoyl-[acyl-carrier protein] reductase / trans-2-enoyl-CoA reductase: 114119770.

Reaction sequence 2
Step 1: Palmitoyl-CoA => trans-Hexadec-2-enoyl-CoA. Palmitoyl-CoA + FAD <=> trans-Hexadec-2-enoyl-CoA + FADH2 (R01279, EC 1.3.3.6, 1.3.8.7, 1.3.8.9). Catalysed by acyl-CoA oxidase: 114119353, 114119363, 114121532; acyl-CoA dehydrogenase: Mcad (114124954); very long chain acyl-CoA dehydrogenase: Acadvl (114127836).
Step 2: trans-Hexadec-2-enoyl-CoA <=> (S)-3-Hydroxyhexadecanoyl-CoA. (S)-3-Hydroxyhexadecanoyl-CoA <=> trans-Hexadec-2-enoyl-CoA + H2O (R04738, EC 4.2.1.17). Catalysed by enoyl-CoA hydratase: Echs1 (114119477); enoyl-CoA hydratase / long-chain 3-hydroxyacyl-CoA dehydrogenase: Mtpalpha (114130103).
Step 3: (S)-3-Hydroxyhexadecanoyl-CoA <=> 3-Oxopalmitoyl-CoA. (S)-3-Hydroxyhexadecanoyl-CoA + NAD+ <=> 3-Oxopalmitoyl-CoA + NADH + H+ (R04737, EC 1.1.1.211, 1.1.1.35). Catalysed by 3-hydroxyacyl-CoA dehydrogenase: 114130161; enoyl-CoA hydratase / long-chain 3-hydroxyacyl-CoA dehydrogenase: Mtpalpha.
Step 4: 3-Oxopalmitoyl-CoA <=> Tetradecanoyl-CoA + Acetyl-CoA. Tetradecanoyl-CoA + Acetyl-CoA <=> CoA + 3-Oxopalmitoyl-CoA (R03991, EC 2.3.1.16). Catalysed by acetyl-CoA acyltransferase 2: yip2 (114129238); acetyl-CoA acyltransferase: Mtpbeta (114120914).
Step 5: Tetradecanoyl-CoA => trans-Tetradec-2-enoyl-CoA. Tetradecanoyl-CoA + FAD <=> trans-Tetradec-2-enoyl-CoA + FADH2 (R03990, EC 1.3.3.6, 1.3.8.7, 1.3.8.9). Catalysed by acyl-CoA oxidase: 114119353, 114119363, 114121532; acyl-CoA dehydrogenase: Mcad; very long chain acyl-CoA dehydrogenase: Acadvl.
Step 6: trans-Tetradec-2-enoyl-CoA <=> (S)-3-Hydroxytetradecanoyl-CoA. (S)-3-Hydroxytetradecanoyl-CoA <=> trans-Tetradec-2-enoyl-CoA + H2O (R04740, EC 4.2.1.17). Catalysed by enoyl-CoA hydratase: Echs1; enoyl-CoA hydratase / long-chain 3-hydroxyacyl-CoA dehydrogenase: Mtpalpha.
Step 7: (S)-3-Hydroxytetradecanoyl-CoA <=> 3-Oxotetradecanoyl-CoA. (S)-3-Hydroxytetradecanoyl-CoA + NAD+ <=> 3-Oxotetradecanoyl-CoA + NADH (R04739, EC 1.1.1.211, 1.1.1.35). Catalysed by 3-hydroxyacyl-CoA dehydrogenase: 114130161; enoyl-CoA hydratase / long-chain 3-hydroxyacyl-CoA dehydrogenase: Mtpalpha.
Step 8: 3-Oxotetradecanoyl-CoA <=> Lauroyl-CoA + Acetyl-CoA. Lauroyl-CoA + Acetyl-CoA <=> CoA + 3-Oxotetradecanoyl-CoA (R03858, EC 2.3.1.16). Catalysed by acetyl-CoA acyltransferase 2: yip2; acetyl-CoA acyltransferase: Mtpbeta.
Step 9: Lauroyl-CoA => 2-trans-Dodecenoyl-CoA. Lauroyl-CoA + FAD <=> 2-trans-Dodecenoyl-CoA + FADH2 (R03857, EC 1.3.3.6, 1.3.8.7). Catalysed by acyl-CoA oxidase: 114119353, 114119363, 114121532; acyl-CoA dehydrogenase: Mcad.
Step 10: 2-trans-Dodecenoyl-CoA <=> (S)-3-Hydroxydodecanoyl-CoA. (S)-3-Hydroxydodecanoyl-CoA <=> 2-trans-Dodecenoyl-CoA + H2O (R04170, EC 4.2.1.17). Catalysed by enoyl-CoA hydratase: Echs1; enoyl-CoA hydratase / long-chain 3-hydroxyacyl-CoA dehydrogenase: Mtpalpha.
Step 11: (S)-3-Hydroxydodecanoyl-CoA <=> 3-Oxododecanoyl-CoA. (S)-3-Hydroxydodecanoyl-CoA + NAD+ <=> 3-Oxododecanoyl-CoA + NADH + H+ (R04741, EC 1.1.1.211, 1.1.1.35). Catalysed by 3-hydroxyacyl-CoA dehydrogenase: 114130161; enoyl-CoA hydratase / long-chain 3-hydroxyacyl-CoA dehydrogenase: Mtpalpha.
Step 12: 3-Oxododecanoyl-CoA <=> Decanoyl-CoA + Acetyl-CoA. Decanoyl-CoA + Acetyl-CoA <=> CoA + 3-Oxododecanoyl-CoA (R04742, EC 2.3.1.16). Catalysed by acetyl-CoA acyltransferase 2: yip2; acetyl-CoA acyltransferase: Mtpbeta.
Step 13: Decanoyl-CoA => trans-Dec-2-enoyl-CoA. Decanoyl-CoA + FAD <=> trans-Dec-2-enoyl-CoA + FADH2 (R04754, EC 1.3.3.6, 1.3.8.7). Catalysed by acyl-CoA oxidase: 114119353, 114119363, 114121532; acyl-CoA dehydrogenase: Mcad.
Step 14: trans-Dec-2-enoyl-CoA <=> (S)-Hydroxydecanoyl-CoA. (S)-Hydroxydecanoyl-CoA <=> trans-Dec-2-enoyl-CoA + H2O (R04744, EC 4.2.1.17). Catalysed by enoyl-CoA hydratase: Echs1; enoyl-CoA hydratase / long-chain 3-hydroxyacyl-CoA dehydrogenase: Mtpalpha.
Step 15: (S)-Hydroxydecanoyl-CoA <=> 3-Oxodecanoyl-CoA. (S)-Hydroxydecanoyl-CoA + NAD+ <=> 3-Oxodecanoyl-CoA + NADH + H+ (R04743, EC 1.1.1.211, 1.1.1.35). Catalysed by 3-hydroxyacyl-CoA dehydrogenase: 114130161; enoyl-CoA hydratase / long-chain 3-hydroxyacyl-CoA dehydrogenase: Mtpalpha.
Step 16: 3-Oxodecanoyl-CoA <=> Octanoyl-CoA + Acetyl-CoA. Octanoyl-CoA + Acetyl-CoA <=> CoA + 3-Oxodecanoyl-CoA (R03778, EC 2.3.1.16). Catalysed by acetyl-CoA acyltransferase 2: yip2; acetyl-CoA acyltransferase: Mtpbeta.
Step 17: Octanoyl-CoA => trans-Oct-2-enoyl-CoA. Octanoyl-CoA + FAD <=> trans-Oct-2-enoyl-CoA + FADH2 (R03777, EC 1.3.3.6, 1.3.8.7). Catalysed by acyl-CoA oxidase: 114119353, 114119363, 114121532; acyl-CoA dehydrogenase: Mcad.
Step 18: trans-Oct-2-enoyl-CoA <=> (S)-3-Hydroxyoctanoyl-CoA. (S)-3-Hydroxyoctanoyl-CoA <=> trans-Oct-2-enoyl-CoA + H2O (R04746, EC 4.2.1.17). Catalysed by enoyl-CoA hydratase: Echs1; enoyl-CoA hydratase / long-chain 3-hydroxyacyl-CoA dehydrogenase: Mtpalpha.
Step 19: (S)-3-Hydroxyoctanoyl-CoA <=> 3-Oxooctanoyl-CoA. (S)-3-Hydroxyoctanoyl-CoA + NAD+ <=> 3-Oxooctanoyl-CoA + NADH + H+ (R04745, EC 1.1.1.211, 1.1.1.35). Catalysed by 3-hydroxyacyl-CoA dehydrogenase: 114130161; enoyl-CoA hydratase / long-chain 3-hydroxyacyl-CoA dehydrogenase: Mtpalpha.
Step 20: 3-Oxooctanoyl-CoA <=> Hexanoyl-CoA + Acetyl-CoA. Hexanoyl-CoA + Acetyl-CoA <=> CoA + 3-Oxooctanoyl-CoA (R04747, EC 2.3.1.16). Catalysed by acetyl-CoA acyltransferase 2: yip2; acetyl-CoA acyltransferase: Mtpbeta.
Step 21: Hexanoyl-CoA => trans-Hex-2-enoyl-CoA. Hexanoyl-CoA + FAD <=> trans-Hex-2-enoyl-CoA + FADH2 (R04751, EC 1.3.3.6, 1.3.8.1, 1.3.8.5, 1.3.8.7). Catalysed by acyl-CoA oxidase: 114119353, 114119363, 114121532; butyryl-CoA dehydrogenase: 114119294, Arc42 (114126217); acyl-CoA dehydrogenase: Mcad; short-chain 2-methylacyl-CoA dehydrogenase: 114124068.
Step 22: trans-Hex-2-enoyl-CoA <=> (S)-Hydroxyhexanoyl-CoA. (S)-Hydroxyhexanoyl-CoA <=> trans-Hex-2-enoyl-CoA + H2O (R04749, EC 4.2.1.17). Catalysed by enoyl-CoA hydratase: Echs1; enoyl-CoA hydratase / long-chain 3-hydroxyacyl-CoA dehydrogenase: Mtpalpha.
Step 23: (S)-Hydroxyhexanoyl-CoA <=> 3-Oxohexanoyl-CoA. (S)-Hydroxyhexanoyl-CoA + NAD+ <=> 3-Oxohexanoyl-CoA + NADH + H+ (R04748, EC 1.1.1.211, 1.1.1.35). Catalysed by 3-hydroxyacyl-CoA dehydrogenase: 114130161; enoyl-CoA hydratase / long-chain 3-hydroxyacyl-CoA dehydrogenase: Mtpalpha.
Step 24: 3-Oxohexanoyl-CoA <=> Butanoyl-CoA + Acetyl-CoA. Acetyl-CoA + Butanoyl-CoA <=> CoA + 3-Oxohexanoyl-CoA (R01177, EC 2.3.1.16, 2.3.1.9). Catalysed by acetyl-CoA C-acetyltransferase: Acat1 (114119129), Acat2 (114125153); acetyl-CoA acyltransferase 2: yip2; acetyl-CoA acyltransferase: Mtpbeta.
Step 25: Butanoyl-CoA <=> Crotonoyl-CoA. Butanoyl-CoA + FAD <=> FADH2 + Crotonoyl-CoA (R01175, EC 1.3.3.6, 1.3.8.1, 1.3.8.7). Catalysed by acyl-CoA oxidase: 114119353, 114119363, 114121532; butyryl-CoA dehydrogenase: 114119294, Arc42; acyl-CoA dehydrogenase: Mcad; short-chain 2-methylacyl-CoA dehydrogenase: 114124068.
Step 26: Crotonoyl-CoA <=> (S)-3-Hydroxybutanoyl-CoA. (S)-3-Hydroxybutanoyl-CoA <=> Crotonoyl-CoA + H2O (R03026, EC 4.2.1.17). Catalysed by enoyl-CoA hydratase: Echs1; enoyl-CoA hydratase / long-chain 3-hydroxyacyl-CoA dehydrogenase: Mtpalpha.
Step 27: (S)-3-Hydroxybutanoyl-CoA <=> Acetoacetyl-CoA. (S)-3-Hydroxybutanoyl-CoA + NAD+ <=> Acetoacetyl-CoA + NADH + H+ (R01975, EC 1.1.1.35). Catalysed by 3-hydroxyacyl-CoA dehydrogenase: 114130161.
Step 28: Acetoacetyl-CoA <=> Acetyl-CoA. 2 Acetyl-CoA <=> CoA + Acetoacetyl-CoA (R00238, EC 2.3.1.16, 2.3.1.9). Catalysed by acetyl-CoA C-acetyltransferase: Acat1, Acat2; acetyl-CoA acyltransferase 2: yip2; acetyl-CoA acyltransferase: Mtpbeta.

Reaction sequence 3
Step 1: Acyl-CoA + Acetyl-CoA => 3-Oxoacyl-CoA. Acyl-CoA + Acetyl-CoA <=> CoA + 3-Oxoacyl-CoA (R00391, EC 2.3.1.16). Catalysed by acetyl-CoA acyltransferase 2: yip2; acetyl-CoA acyltransferase: Mtpbeta.
Step 2: 3-Oxoacyl-CoA => (3S)-3-Hydroxyacyl-CoA. (3S)-3-Hydroxyacyl-CoA + NAD+ <=> 3-Oxoacyl-CoA + NADH + H+ (R01778, EC 1.1.1.211, 1.1.1.35). Catalysed by 3-hydroxyacyl-CoA dehydrogenase: 114130161; enoyl-CoA hydratase / long-chain 3-hydroxyacyl-CoA dehydrogenase: Mtpalpha.
Step 3: (3S)-3-Hydroxyacyl-CoA => trans-2,3-Dehydroacyl-CoA. (3S)-3-Hydroxyacyl-CoA <=> trans-2,3-Dehydroacyl-CoA + H2O (R02685, EC 4.2.1.17). Catalysed by enoyl-CoA hydratase: Echs1; enoyl-CoA hydratase / long-chain 3-hydroxyacyl-CoA dehydrogenase: Mtpalpha.
Step 4: trans-2,3-Dehydroacyl-CoA => Acyl-CoA. Acyl-CoA + NADP+ <=> trans-2,3-Dehydroacyl-CoA + NADPH + H+ (R07162, EC 1.3.1.38). Catalysed by mitochondrial enoyl-[acyl-carrier protein] reductase / trans-2-enoyl-CoA reductase: 114119770.
Step 5: From the substrate of step 1: Butanoyl-CoA + Acetyl-CoA <=> 3-Oxohexanoyl-CoA. Reaction R01177 (Acat1, Acat2, yip2, Mtpbeta), as in step 24 of reaction sequence 2.
Step 6: 3-Oxohexanoyl-CoA <=> (S)-Hydroxyhexanoyl-CoA. Reaction R04748 (114130161, Mtpalpha), as in step 23 of reaction sequence 2.
Step 7: (S)-Hydroxyhexanoyl-CoA <=> trans-Hex-2-enoyl-CoA. Reaction R04749 (Echs1, Mtpalpha), as in step 22 of reaction sequence 2.
Step 8: trans-Hex-2-enoyl-CoA => Hexanoyl-CoA. trans-Hex-2-enoyl-CoA + NADPH + H+ <=> Hexanoyl-CoA + NADP+ (R06985, EC 1.3.1.38). Catalysed by mitochondrial enoyl-[acyl-carrier protein] reductase / trans-2-enoyl-CoA reductase: 114119770.
Step 9: Hexanoyl-CoA + Acetyl-CoA <=> 3-Oxooctanoyl-CoA. Reaction R04747 (yip2, Mtpbeta), as in step 20 of reaction sequence 2.
Step 10: 3-Oxooctanoyl-CoA <=> (S)-3-Hydroxyoctanoyl-CoA. Reaction R04745 (114130161, Mtpalpha), as in step 19 of reaction sequence 2.
Step 11: (S)-3-Hydroxyoctanoyl-CoA <=> trans-Oct-2-enoyl-CoA. Reaction R04746 (Echs1, Mtpalpha), as in step 18 of reaction sequence 2.
Step 12: trans-Oct-2-enoyl-CoA => Octanoyl-CoA. Octanoyl-CoA + NADP+ <=> trans-Oct-2-enoyl-CoA + NADPH + H+ (R03776, EC 1.3.1.38). Catalysed by mitochondrial enoyl-[acyl-carrier protein] reductase / trans-2-enoyl-CoA reductase: 114119770.
Step 13: Octanoyl-CoA + Acetyl-CoA <=> 3-Oxodecanoyl-CoA. Reaction R03778 (yip2, Mtpbeta), as in step 16 of reaction sequence 2.
Step 14: 3-Oxodecanoyl-CoA <=> (S)-Hydroxydecanoyl-CoA. Reaction R04743 (114130161, Mtpalpha), as in step 15 of reaction sequence 2.
Step 15: (S)-Hydroxydecanoyl-CoA <=> trans-Dec-2-enoyl-CoA. Reaction R04744 (Echs1, Mtpalpha), as in step 14 of reaction sequence 2.
Step 16: trans-Dec-2-enoyl-CoA => Decanoyl-CoA. Decanoyl-CoA + NADP+ <=> trans-Dec-2-enoyl-CoA + NADPH + H+ (R04753, EC 1.3.1.38). Catalysed by mitochondrial enoyl-[acyl-carrier protein] reductase / trans-2-enoyl-CoA reductase: 114119770.
Step 17: Decanoyl-CoA + Acetyl-CoA <=> 3-Oxododecanoyl-CoA. Reaction R04742 (yip2, Mtpbeta), as in step 12 of reaction sequence 2.
Step 18: 3-Oxododecanoyl-CoA <=> (S)-3-Hydroxydodecanoyl-CoA. Reaction R04741 (114130161, Mtpalpha), as in step 11 of reaction sequence 2.
Step 19: (S)-3-Hydroxydodecanoyl-CoA <=> 2-trans-Dodecenoyl-CoA. Reaction R04170 (Echs1, Mtpalpha), as in step 10 of reaction sequence 2.
Step 20: 2-trans-Dodecenoyl-CoA => Lauroyl-CoA. Lauroyl-CoA + NADP+ <=> 2-trans-Dodecenoyl-CoA + NADPH + H+ (R03856, EC 1.3.1.38). Catalysed by mitochondrial enoyl-[acyl-carrier protein] reductase / trans-2-enoyl-CoA reductase: 114119770.
Step 21: Lauroyl-CoA + Acetyl-CoA <=> 3-Oxotetradecanoyl-CoA. Reaction R03858 (yip2, Mtpbeta), as in step 8 of reaction sequence 2.
Step 22: 3-Oxotetradecanoyl-CoA <=> (S)-3-Hydroxytetradecanoyl-CoA. Reaction R04739 (114130161, Mtpalpha), as in step 7 of reaction sequence 2.
Step 23: (S)-3-Hydroxytetradecanoyl-CoA <=> trans-Tetradec-2-enoyl-CoA. Reaction R04740 (Echs1, Mtpalpha), as in step 6 of reaction sequence 2.
Step 24: trans-Tetradec-2-enoyl-CoA => Tetradecanoyl-CoA. Tetradecanoyl-CoA + NADP+ <=> trans-Tetradec-2-enoyl-CoA + NADPH + H+ (R03989, EC 1.3.1.38). Catalysed by mitochondrial enoyl-[acyl-carrier protein] reductase / trans-2-enoyl-CoA reductase: 114119770.
Step 25: Tetradecanoyl-CoA + Acetyl-CoA <=> 3-Oxopalmitoyl-CoA. Reaction R03991 (yip2, Mtpbeta), as in step 4 of reaction sequence 2.
Step 26: 3-Oxopalmitoyl-CoA <=> (S)-3-Hydroxyhexadecanoyl-CoA. Reaction R04737 (114130161, Mtpalpha), as in step 3 of reaction sequence 2.
Step 27: (S)-3-Hydroxyhexadecanoyl-CoA <=> trans-Hexadec-2-enoyl-CoA. Reaction R04738 (Echs1, Mtpalpha), as in step 2 of reaction sequence 2.
Step 28: trans-Hexadec-2-enoyl-CoA => Palmitoyl-CoA. Palmitoyl-CoA + NADP+ <=> trans-Hexadec-2-enoyl-CoA + NADPH + H+ (R01278, EC 1.3.1.38). Catalysed by mitochondrial enoyl-[acyl-carrier protein] reductase / trans-2-enoyl-CoA reductase: 114119770.

Reaction sequence 4
Step 1: Acetyl-CoA => Malonyl-CoA. ATP + Acetyl-CoA + HCO3- <=> ADP + Orthophosphate + Malonyl-CoA (R00742, EC 6.4.1.2). Catalysed by acetyl-CoA carboxylase / biotin carboxylase 1: ACC (114122529).
Step 2: Malonyl-CoA => Malonyl-[acyl-carrier protein]. Malonyl-CoA + Acyl-carrier protein <=> CoA + Malonyl-[acyl-carrier protein] (R01626, EC 2.3.1.39, 2.3.1.85). Catalysed by [acyl-carrier-protein] S-malonyltransferase: beg (114132116); fatty acid synthase, animal type: 114119081, 114121653, 114121660, 114121661, 114121664, 114121759, 114121761, 114121762, 114122899, 114125345, 114129891, 126548841, 126555907.
Step 3: From the substrate of step 1: Acetyl-CoA => Acetyl-[acyl-carrier protein]. Acetyl-CoA + Acyl-carrier protein <=> CoA + Acetyl-[acyl-carrier protein] (R01624, EC 2.3.1.85). Catalysed by fatty acid synthase, animal type: 114119081, 114121653, 114121660, 114121661, 114121664, 114121759, 114121761, 114121762, 114122899, 114125345, 114129891, 126548841, 126555907.
Step 4: Acetyl-[acyl-carrier protein] + Malonyl-[acyl-carrier protein] => Acetoacetyl-[acp]. Reaction R04355 (114119081, 114121653, 114121660, 114121661, 114121664, 114121759, 114121761, 114121762, 114122899, 114125345, 114129891, 126548841, 126555907, 114119944), as in step 1 of reaction sequence 1.

Reaction sequence 5 (genes listed for only part of it)
Step 1: (6Z,9Z,12Z,15Z,18Z,21Z)-Tetracosahexaenoyl-CoA => (2E,6Z,9Z,12Z,15Z,18Z,21Z)-Tetracosaheptaenoyl-CoA. (6Z,9Z,12Z,15Z,18Z,21Z)-Tetracosahexaenoyl-CoA + Oxygen <=> (2E,6Z,9Z,12Z,15Z,18Z,21Z)-Tetracosaheptaenoyl-CoA + Hydrogen peroxide (R07934, EC 1.3.3.6). Catalysed by acyl-CoA oxidase: 114119353, 114119363, 114121532.
Step 2: (2E,6Z,9Z,12Z,15Z,18Z,21Z)-Tetracosaheptaenoyl-CoA => (3R,6Z,9Z,12Z,15Z,18Z,21Z)-3-Hydroxytetracosahexaenoyl-CoA. Reaction R07935. No gene is listed for this step.
Step 3: (3R,6Z,9Z,12Z,15Z,18Z,21Z)-3-Hydroxytetracosahexaenoyl-CoA => (6Z,9Z,12Z,15Z,18Z,21Z)-3-Oxotetracosahexaenoyl-CoA. Reaction R07936. No gene is listed for this step.
Step 4: (6Z,9Z,12Z,15Z,18Z,21Z)-3-Oxotetracosahexaenoyl-CoA => (4Z,7Z,10Z,13Z,16Z,19Z)-Docosahexaenoyl-CoA. (4Z,7Z,10Z,13Z,16Z,19Z)-Docosahexaenoyl-CoA + Acetyl-CoA <=> CoA + (6Z,9Z,12Z,15Z,18Z,21Z)-3-Oxotetracosahexaenoyl-CoA (R07937, EC 2.3.1.176). Catalysed by sterol carrier protein 2: ScpX (114122268).
Step 5: New starting compound: (6Z,9Z,12Z,15Z,18Z)-Tetracosapentaenoyl-CoA => (2E,6Z,9Z,12Z,15Z,18Z)-Tetracosahexaenoyl-CoA. (6Z,9Z,12Z,15Z,18Z)-Tetracosapentaenoyl-CoA + Oxygen <=> (2E,6Z,9Z,12Z,15Z,18Z)-Tetracosahexaenoyl-CoA + Hydrogen peroxide (R07950, EC 1.3.3.6). Catalysed by acyl-CoA oxidase: 114119353, 114119363, 114121532.
Step 6: (2E,6Z,9Z,12Z,15Z,18Z)-Tetracosahexaenoyl-CoA => (3R,6Z,9Z,12Z,15Z,18Z)-3-Hydroxytetracosapentaenoyl-CoA. Reaction R07951. No gene is listed for this step.
Step 7: (3R,6Z,9Z,12Z,15Z,18Z)-3-Hydroxytetracosapentaenoyl-CoA => (6Z,9Z,12Z,15Z,18Z)-3-Oxotetracosapentaenoyl-CoA. Reaction R07952. No gene is listed for this step.
Step 8: (6Z,9Z,12Z,15Z,18Z)-3-Oxotetracosapentaenoyl-CoA => (4Z,7Z,10Z,13Z,16Z)-Docosapentaenoyl-CoA. (4Z,7Z,10Z,13Z,16Z)-Docosapentaenoyl-CoA + Acetyl-CoA <=> CoA + (6Z,9Z,12Z,15Z,18Z)-3-Oxotetracosapentaenoyl-CoA (R07953, EC 2.3.1.176). Catalysed by sterol carrier protein 2: ScpX.

Further reactions
  Hexadecanoic acid => Palmitoyl-CoA. ATP + Hexadecanoic acid + CoA <=> AMP + Palmitoyl-CoA + Diphosphate (R01280, EC 6.2.1.3). Catalysed by long-chain-fatty-acid---CoA ligase: Acsl (114126432), 114130650; long-chain-fatty-acid---CoA ligase: 114130018.
  Hexadecanoyl-[acp] => Hexadecanoic acid. Hexadecanoyl-[acp] + H2O <=> Acyl-carrier protein + Hexadecanoic acid (R01706, EC 2.3.1.85). Catalysed by fatty acid synthase, animal type: 114119081, 114121653, 114121660, 114121661, 114121664, 114121759, 114121761, 114121762, 114122899, 114125345, 114129891, 126548841, 126555907.
  Hexadecanoyl-[acp] => 3-Oxostearoyl-[acp]. Hexadecanoyl-[acp] + Malonyl-[acyl-carrier protein] <=> 3-Oxostearoyl-[acp] + Acyl-carrier protein + CO2 (R07762, EC 2.3.1.179, 2.3.1.199). Catalysed by 3-oxoacyl-[acyl-carrier-protein] synthase II: 114119944; elongation of very long chain fatty acids protein 6: Baldspot (114126845).
  Palmitoyl-CoA => Hexadecanoic acid. Palmitoyl-CoA + H2O <=> CoA + Hexadecanoic acid (R01274, EC 3.1.2.22). Catalysed by palmitoyl-protein thioesterase: Ppt1 (114125328), Ppt2 (114126042).
  Palmitoyl-CoA => 3-Oxostearoyl-CoA. Malonyl-CoA + Palmitoyl-CoA <=> 3-Oxostearoyl-CoA + CoA + CO2 (R07758, EC 2.3.1.199). Catalysed by elongation of very long chain fatty acids protein 6: Baldspot.
  3-Oxostearoyl-CoA => 3-Hydroxyoctadecanoyl-CoA. 3-Oxostearoyl-CoA + NADPH + H+ <=> 3-Hydroxyoctadecanoyl-CoA + NADP+ (R07759, EC 1.1.1.330). Catalysed by 17beta-estradiol 17-dehydrogenase / very-long-chain 3-oxoacyl-CoA reductase: 114119178, spidey (114119179).
  3-Hydroxyoctadecanoyl-CoA => (2E)-Octadecenoyl-CoA. 3-Hydroxyoctadecanoyl-CoA <=> (2E)-Octadecenoyl-CoA + H2O (R07760, EC 4.2.1.134). Catalysed by very-long-chain (3R)-3-hydroxyacyl-CoA dehydratase: 114121523.
  (2E)-Octadecenoyl-CoA => Stearoyl-CoA. (2E)-Octadecenoyl-CoA + NADPH + H+ <=> Stearoyl-CoA + NADP+ (R07761, EC 1.3.1.93). Catalysed by very-long-chain enoyl-CoA reductase: Sc2 (114122650).
  Links Stearoyl-CoA and Oleoyl-CoA. Stearoyl-CoA + 2 Ferrocytochrome b5 + Oxygen + 2 H+ <=> Oleoyl-CoA + 2 Ferricytochrome b5 + 2 H2O (R02222, EC 1.14.19.1). Catalysed by stearoyl-CoA desaturase (Delta-9 desaturase): 114119124, 114119128, 114119131, 114121717, 114121724, 114121736, 114121739, 114121747, 114126943, 114133118.
  L-Palmitoylcarnitine => Palmitoyl-CoA. Palmitoyl-CoA + L-Carnitine <=> CoA + L-Palmitoylcarnitine (R01923, EC 2.3.1.21). Catalysed by carnitine O-palmitoyltransferase 1, liver isoform: whd (114124632); carnitine O-palmitoyltransferase 2: CPT2 (114122536).
  Malonate => Malonyl-CoA. ATP + Malonate + CoA <=> AMP + Diphosphate + Malonyl-CoA (R12300, EC 6.2.1.76, 6.2.1.-). Catalysed by malonyl-CoA/methylmalonyl-CoA synthetase: Acsf3 (114121417).

Other genes on the map
  114119097: elongation of very long chain fatty acids protein-like [K10249; EC 2.3.1.199]
  114119098: elongation of very long chain fatty acids protein AAEL008004-like isoform X1 [K10249; EC 2.3.1.199]
  114122945: elongation of very long chain fatty acids protein 4-like [K10249; EC 2.3.1.199]
  114122980: elongation of very long chain fatty acids protein 4-like [K10249; EC 2.3.1.199]
  114124155: elongation of very long chain fatty acids protein 4-like [K10249; EC 2.3.1.199]
  114124156: elongation of very long chain fatty acids protein 4-like [K10249; EC 2.3.1.199]
  126548844: elongation of very long chain fatty acids protein 4-like [K10249; EC 2.3.1.199]
  114120749: elongation of very long chain fatty acids protein AAEL008004-like [K10250; EC 2.3.1.199]
  114120762: elongation of very long chain fatty acids protein-like [K10250; EC 2.3.1.199]
  114124683: elongation of very long chain fatty acids protein AAEL008004-like isoform X2 [K10250; EC 2.3.1.199]
  114129690: elongation of very long chain fatty acids protein AAEL008004-like [K10250; EC 2.3.1.199]
  114128163: estradiol 17-beta-dehydrogenase 8 isoform X1 [K13370; EC 1.1.1.62, 1.1.1.239]

Name of this pathway: Fatty acid metabolism - Aphis gossypii (cotton aphid)
KEGG pathway ags01212
Class: Pathway map

Modules complete in this genome
  beta-Oxidation, acyl-CoA synthesis (M00086)
  Fatty acid elongation in endoplasmic reticulum (M00415)
  Fatty acid biosynthesis, initiation (M00082)
  Fatty acid biosynthesis, elongation (M00083)
  Fatty acid elongation in mitochondria (M00085)
  beta-Oxidation (M00087)
